One subsystem of iTri101 (Robaina/cgem_galapagos), a genome-scale metabolic model of an organism or community that the file does not name: 21 reactions and 37 genes.

- S-Adenosyl-L-methionine + Cytosine ⇌ H+ + S-Adenosylhomocysteine + 5-Methylcytosine in the cytosol. cytosine 5 methyltransferase (EC 2.1.1.37), encoded by (Tery_0531) and (Tery_4525) and (Tery_4652) and (Tery_4678) and (Tery_4810).
- H2O + H+ + 5-Methylcytosine + H+ → Ammonium + Thymine in the cytosol. 5-Methylcytosine aminohydrolase (EC 3.5.4.1), encoded by Tery_4570.
- H2O + dCMP + H+ ⇌ Ammonium + dUMP in the cytosol. dCMP aminohydrolase (EC 3.5.4.12), encoded by Tery_2084.
- NADPH + 5-10-Methylenetetrahydrofolate + H+ + dUMP → NADP+ + Tetrahydrofolate + dTMP in the cytosol. thymidylate synthase (EC 2.1.1.148), encoded by (Tery_2080) and (Tery_2082).
- ATP + dTMP ⇌ ADP + dTDP in the cytosol. ATP:dTMP phosphotransferase (EC 2.7.4.9), encoded by Tery_1564.
- H2O + cyclic-AMP → AMP + H+ in the cytosol. 3'-5'- nucleotide phosphodiesterase (EC 3.1.4.17), encoded by Tery_0647 or Tery_0400 or Tery_2729 or Tery_2857 or Tery_3412 or Tery_1986 or Tery_0662 or Tery_0661 or Tery_4585 or Tery_3155.
- H2O + H+ + Cytosine → Ammonium + Uracil in the cytosol. Cytosine aminohydrolase (EC 3.5.4.1), encoded by Tery_4570.
- ATP + dAMP ⇌ ADP + dADP in the cytosol. ATP:AMP phosphotransferase (EC 2.7.4.3), encoded by Tery_2993.
- H+ + N-Carbamoyl-L-aspartate ⇌ H2O + S-Dihydroorotate in the cytosol. (S)-Dihydroorotate amidohydrolase (EC 3.5.2.3), encoded by (Tery_2177) and (Tery_2179).
- ATP + H2O + L-Glutamine + N-Formyl-GAR → ADP + 2 H+ + Inorganic Phosphate + L-Glutamate + 5'-Phosphoribosylformylglycinamidine in the cytosol. 5'-Phosphoribosylformylglycinamide:L-glutamine amido-ligase (EC 6.3.5.3), encoded by (Tery_1954) and (Tery_1955) and (Tery_2596).
- GTP → Inorganic Diphosphate + cyclic-gmp in the cytosol. Guanylate cyclase (EC 4.6.1.2), encoded by Tery_2417.
- H2O + cyclic-gmp → H+ + GMP in the cytosol. 3'-5'- nucleotide phosphodiesterase (EC 3.1.4.17), encoded by Tery_0647 or Tery_0400 or Tery_2729 or Tery_2857 or Tery_3412 or Tery_0662 or Tery_0661 or Tery_4585 or Tery_1986 or Tery_3155 or Tery_3993.
- FAICAR ⇌ H2O + IMP in the cytosol. IMP 1,2-hydrolase (decyclizing) (EC 3.5.4.10), encoded by Tery_1128.
- H2O + dUTP → H+ + Inorganic Diphosphate + dUMP in the cytosol. dUTP nucleotidohydrolase (EC 3.6.1.23), encoded by Tery_2083.
- H2O + ADPribose → AMP + 2 H+ + ribose-5-phosphate in the cytosol. ADPribose ribophosphohydrolase (EC 3.6.1.13), encoded by Tery_1124.
- H+ + Orotidylic_acid → CO2 + UMP in the cytosol. Orotidine-5'-phosphate carboxy-lyase (EC 4.1.1.23), encoded by Tery_0376 or Tery_0446.
- ATP + dCMP → ADP + dCDP in the cytosol. ATP:CMP phosphotransferase (EC 2.7.4.14), encoded by Tery_2799.
- ATP + CMP ⇌ ADP + CDP in the cytosol. ATP:CMP phosphotransferase (EC 2.7.4.14), encoded by Tery_2799.
- ATP + 4-amino-2-methyl-5-phosphomethylpyrimidine → ADP + 4-Amino-2-methyl-5-diphosphomethylpyrimidine in the cytosol. phosphomethylpyrimidine kinase (EC 2.7.4.7), encoded by Tery_3765.
- ATP + dGMP ⇌ ADP + dGDP in the cytosol. ATP:(d)GMP phosphotransferase (EC 2.7.4.8), encoded by Tery_2834.
- ATP + Thiamine_phosphate ⇌ ADP + TPP in the cytosol. ATP:thiamin-phosphate phosphotransferase (EC 2.7.4.16), encoded by Tery_4031.

Subsystem: Purine and Pyrimidine Metabolism